One subsystem of 1261060.4 (emmamglass/Gardnerella_Pangenome), a genome-scale metabolic model of Gardnerella vaginalis JCP7672: 20 reactions and 31 genes.
The model file names no subsystems; reactions are grouped by the subsystem or pathway that their identifiers have in BiGG, VMH, KEGG or MetaCyc, so a group may be only a fragment of its pathway.
Identifiers like gvg:HMPREF0421_21170 are KEGG genes, often of other species, which seem to stand in for this genome's matching genes.

- D-Glucose <-> beta-D-Glucose in the cytosol. Aldose 1-epimerase (EC 5.1.3.3), encoded by gvg:HMPREF0421_21170.
- ATP + beta-D-Glucose <-> beta-D-Glucose 6-phosphate + ADP + H+ in the cytosol. Glucokinase (EC 2.7.1.1, 2.7.1.2), encoded by art:Arth_0580 or cazo:G3A45_06055 or gvg:HMPREF0421_20897 or pmo:Pmob_0855 or tto:Thethe_01622 or gvh:HMPREF9231_0053.
- D-glucose-6-phosphate <-> beta-D-Glucose 6-phosphate in the cytosol. Glucose-6-Phosphate Isomerase (EC 5.1.3.15, 5.3.1.9), encoded by gvh:HMPREF9231_0314 or vei:Veis_4222.
- beta-D-Glucose 6-phosphate <-> D-fructose-6-phosphate in the cytosol. Glucose-6-Phosphate Isomerase (EC 5.3.1.9), encoded by gvh:HMPREF9231_0314 or vei:Veis_4222.
- beta-D-Glucose -> beta-D-Glucose 6-phosphate in the cytosol. Polyphosphate:D-glucose 6-phosphotransferase (EC 2.7.1.63), encoded by gvg:HMPREF0421_20797.
- 3-Phosphoglycerate + ATP <-> 1,3-Bisphospho-D-glycerate + ADP in the cytosol. 3-PGK (EC 2.7.2.3), encoded by gvg:HMPREF0421_20767 or dsd:GD606_04755.
- NAD + Phosphate + Glyceraldehyde3-phosphate <-> NADH + H+ + 1,3-Bisphospho-D-glycerate in the cytosol. 3-phosphoglyceraldehyde dehydrogenase (EC 1.2.1.12, 1.2.1.59), encoded by gvg:HMPREF0421_21168.
- 3-Phosphoglycerate <-> 2-Phospho-D-glycerate in the cytosol. 2-Phospho-D-glycerate 2,3-phosphomutase (EC 5.4.2.1, 5.4.2.11, 5.4.2.12), encoded by bths:CNY62_11350 or mib:UY43_C0001G0586 or bcho:BcFMB_06125 or ccz:CCALI_02366 or gvg:HMPREF0421_20538.
- 2-Phospho-D-glycerate <-> H2O + Phosphoenolpyruvate in the cytosol. 14-3-2-protein (EC 4.2.1.11), encoded by gvg:HMPREF0421_20718.
- ADP + Phosphoenolpyruvate + H+ <-> ATP + Pyruvate in the cytosol. ATP:pyruvate 2-O-phosphotransferase (EC 2.7.1.40), encoded by gvg:HMPREF0421_20976.
- L-Lactate + NAD <-> NADH + Pyruvate + H+ in the cytosol. (S)-Lactate:NAD+ oxidoreductase (EC 1.1.1.27), encoded by gvh:HMPREF9231_0845 or gvg:HMPREF0421_20527.
- Pyruvate + TPP + H+ -> CO2 + 2-Hydroxyethyl-ThPP in the cytosol. pyruvate dehydrogenase E1 component alpha subunit (EC 1.2.4.1, 2.2.1.6, 4.1.1.1), encoded by gvg:HMPREF0421_20896.
- Ethanol + NAD <-> Acetaldehyde + NADH + H+ in the cytosol. ALCOHOL-DEHYDROG-RXN (EC 1.1.1.1, 1.1.1.71), encoded by gvg:HMPREF0421_20841 or gvg:HMPREF0421_21285.
- 1,6-di-O-phosphonato-beta-D-fructofuranose <-> Glycerone-phosphate + Glyceraldehyde3-phosphate in the cytosol. 1,6-Diphosphofructose aldolase (EC 4.1.2.13), encoded by gvh:HMPREF9231_1338.
- Glyceraldehyde3-phosphate <-> Glycerone-phosphate in the cytosol. Triosephosphate Isomerase (EC 5.3.1.1), encoded by tgy:X802_05030 or gvg:HMPREF0421_20768.
- Glucose-1-phosphate <-> D-glucose-6-phosphate in the cytosol. Phosphoglucomutase (EC 5.4.2.2, 5.4.2.5), encoded by stur:STURON_00823 or gvh:HMPREF9231_1168.
- H2O + Glucose-1-phosphate -> Phosphate + ALPHA-D-GLUCOSE in the cytosol. Alpha-D-Glucose-1-Phosphate Phosphohydrolase (EC 3.1.3.10), encoded by gvh:HMPREF9231_1023.
- ATP + ALPHA-D-GLUCOSE <-> 6-O-phosphonato-alpha-D-glucopyranose + ADP + H+ in the cytosol. ATP:alpha-D-glucose 6-phosphotransferase (EC 2.7.1.1, 2.7.1.2), encoded by art:Arth_0580 or cazo:G3A45_06055 or gvg:HMPREF0421_20897 or pmo:Pmob_0855 or tto:Thethe_01622 or gvh:HMPREF9231_0053.
- 6-O-phosphonato-alpha-D-glucopyranose <-> 6-O-phosphonato-beta-D-fructofuranose in the cytosol. RXN-6182 (EC 5.3.1.9), encoded by gvh:HMPREF9231_0314 or vei:Veis_4222.
- ALPHA-D-GLUCOSE -> 6-O-phosphonato-alpha-D-glucopyranose in the cytosol. Polyphosphate:D-glucose 6-phosphotransferase (EC 2.7.1.63), encoded by gvg:HMPREF0421_20797.

Subsystem: Glycolysis / Gluconeogenesis